One subsystem of SRR9205560.asm1 (Gibbons-Lab/2021_microbiome_course_data), a genome-scale metabolic model of an organism or community that the file does not name: 3 reactions and 3 genes.
The model file names no subsystems; reactions are grouped by the subsystem or pathway that their identifiers have in BiGG, VMH, KEGG or MetaCyc, so a group may be only a fragment of its pathway.

1. Acetolactate synthase (step 2)
   2-(alpha-Hydroxyethyl)thiamine diphosphate + Pyruvate => (S)-2-Acetolactate + Thiamine diphosphate  (cytosol)
   Genes: k141_13_32 or k141_61_33

2. Ketol-acid reductoisomerase
   (S)-2-Aceto-2-hydroxybutanoate => (R)-3-Hydroxy-3-methyl-2-oxopentanoate  (cytosol)
   Genes: k141_61_36

3. Ketol-acid reductoisomerase, (R)-2,3-Dihydroxy-3-methylpentanoate forming
   (R)-3-Hydroxy-3-methyl-2-oxopentanoate + H+ + Nicotinamide adenine dinucleotide phosphate - reduced => (R)-2,3-Dihydroxy-3-methylpentanoate + Nicotinamide adenine dinucleotide phosphate  (cytosol)
   Genes: k141_61_36

Genes: k141_13_32, k141_61_33, k141_61_36

Subsystem: Amino acid metabolism: Valine, Leucine and Isoleucine biosynthesis